1739422.0 (lanl/friendlyNets): Vitamin B6 metabolism
Organism: Streptococcus sp. HMSC065C01
3 reactions and 2 genes.
The model file names no subsystems; reactions are grouped by the subsystem or pathway that their identifiers have in BiGG, VMH, KEGG or MetaCyc, so a group may be only a fragment of its pathway.

1. ATP:pyridoxal 5'-phosphotransferase (rxn00124_c0), EC 2.7.1.35
   Pyridoxal + ATP => Pyridoxal phosphate + ADP + H+  (cytosol)
   Genes: WP_031576808.1

2. O-Phospho-4-hydroxy-L-threonine phospho-lyase (adding water) (rxn03446_c0), EC 4.2.3.1
   4-(Phosphonooxy)-threonine + H2O => 4-Hydroxy-L-threonine + Phosphate  (cytosol)
   Genes: WP_070594336.1

3. ATP:pyridoxal 5'-phosphotransferase (rxn01807_c0), EC 2.7.1.35
   PM + ATP => Pyridoxamine phosphate + ADP + H+  (cytosol)
   Genes: WP_031576808.1

Genes: WP_031576808.1, WP_070594336.1